Lysine biosynthesis in Marinitoga piezophila (strain DSM 14283 / JCM 11233 / KA3)
Subsystem of Path2Models BMID000000142027, a genome-scale metabolic model of Marinitoga piezophila (strain DSM 14283 / JCM 11233 / KA3). It holds 17 reactions and 25 genes.
The model assigns no subsystems; reactions are grouped by the KEGG pathway of their KEGG reaction, so a group may be only a fragment of its pathway. Arrows are two-way because the pipeline did not curate directions.

1. ATP:L-aspartate 4-phosphotransferase, EC 2.7.2.4
   ATP + L-aspartate(1-) ⇌ 4-phosphonato-L-aspartic acid(2-) + ADP  (intracellular)
   Genes: Marpi_0580 or MetaCyc_GI5V_580_MONOMER

2. L-Aspartate-4-semialdehyde:NADP+ oxidoreductase (phosphorylating), EC 1.2.1.11
   H(+) + 4-phosphonato-L-aspartic acid(2-) + NADPH ⇌ L-aspartate 4-semialdehyde + NADP(+) + phosphate  (intracellular)
   Genes: Marpi_0585 or MetaCyc_GI5V_585_MONOMER or MetaCyc_GI5V_1296_MONOMER

3. L-aspartate-4-semialdehyde hydro-lyase [adding pyruvate and cyclizing; (2S,4S)-4-hydroxy-2,3,4,5-tetrahydrodipicolinate-forming], EC 4.3.3.-, 4.3.3.7
   pyruvate + L-aspartate 4-semialdehyde ⇌ H(+) + H2O + (4S)-4-hydroxy-2,3,4,5-tetrahydro-(2S)-dipicolinate  (intracellular)
   Genes: Marpi_0583 or MetaCyc_GI5V_583_MONOMER

4. L-homoserine:NADP+ oxidoreductase, EC 1.1.1.3
   H(+) + L-aspartate 4-semialdehyde + NADPH ⇌ L-homoserine zwitterion + NADP(+)  (intracellular)
   Genes: MetaCyc_GI5V_580_MONOMER

5. 2,3,4,5-Tetrahydrodipicolinate:NADP+ oxidoreductase, EC 1.3.1.26
   H(+) + NADPH + (S)-2,3-dihydrodipicolinate ⇌ (S)-2,3,4,5-tetrahydrodipicolinate(2-) + NADP(+)  (intracellular)
   Genes: Marpi_0582 or Marpi_1533

6. 2,3,4,5-Tetrahydrodipicolinate:NAD+ oxidoreductase, EC 1.3.1.26
   H(+) + NADH(2-) + (S)-2,3-dihydrodipicolinate ⇌ (S)-2,3,4,5-tetrahydrodipicolinate(2-) + NAD(+)  (intracellular)
   Genes: Marpi_0582 or Marpi_1533

7. Acetyl-CoA:L-2,3,4,5-tetrahydrodipicolinate N2-acetyltransferase, EC 2.3.1.89
   H2O + acetyl-CoA(4-) + (S)-2,3,4,5-tetrahydrodipicolinate(2-) ⇌ CoA + (S)-2-acetamido-6-oxopimelate(2-)  (intracellular)
   Genes: Marpi_0581

8. R04336, EC 3.5.99.-
   H(+) + H2O + (S)-2,3,4,5-tetrahydrodipicolinate(2-) ⇌ (S)-2-amino-6-oxopimelate  (intracellular)

9. UDP-N-acetylmuramoyl-L-alanyl-D-glutamyl-meso-2,6-diaminoheptanedioate:D-alanyl-D-alanine ligase(ADP-forming), EC 6.3.2.10, 6.3.2.15
   H(+) + UDP-N-acetylmuramoyl-L-alanyl-D-glutamyl-6-carboxy-L-lysyl-D-alanyl-D-alanine + ADP + phosphate ⇌ UDP-N-acetylmuramoyl-L-alanyl-D-gamma-glutamyl-meso-2,6-diaminoheptanedioate(4-) + ATP + D-alanyl-D-alanine  (intracellular)
   Genes: Marpi_1210 or MetaCyc_GI5V_1210_MONOMER

10. UDP-N-acetylmuramoyl-L-alanyl-D-glutamate:(L)-meso-2,6-diaminoheptanedioate gamma-ligase (ADP-forming), EC 6.3.2.13
   H(+) + UDP-N-acetylmuramoyl-L-alanyl-D-gamma-glutamyl-meso-2,6-diaminoheptanedioate(4-) + ADP + phosphate ⇌ ATP + meso-2,6-diaminopimelic acid dizwitterion + UDP-N-acetylmuramoyl-L-alanyl-D-glutamate(4-)  (intracellular)
   Genes: Marpi_1209 or MetaCyc_GI5V_1209_MONOMER

11. meso-2,6-diaminoheptanedioate carboxy-lyase (L-lysine-forming), EC 4.1.1.20
   H(+) + meso-2,6-diaminopimelic acid dizwitterion ⇌ CO(2) + L-lysinium(1+)  (intracellular)
   Genes: Marpi_0584 or Marpi_1963 or MetaCyc_GI5V_584_MONOMER or MetaCyc_GI5V_759_MONOMER or MetaCyc_GI5V_1962_MONOMER

12. LL-2,6-Diaminoheptanedioate 2-epimerase, EC 5.1.1.7
   (2S,6S)-2,6-diaminopimelic acid dizwitterion ⇌ meso-2,6-diaminopimelic acid dizwitterion  (intracellular)

13. N-Succinyl-L-2,6-diaminoheptanedioate:2-oxoglutarate amino-transferase, EC 2.6.1.17
   L-2-succinylamino-6-oxoheptanedioate(3-) + L-glutamate ⇌ N-(3-carboxylatopropionyl)-LL-2,6-diaminopimelate(2-) + 2-oxoglutarate  (intracellular)
   Genes: Marpi_0579 or MetaCyc_GI5V_579_MONOMER

14. N-Succinyl-LL-2,6-diaminoheptanedioate amidohydrolase, EC 3.5.1.18
   succinate(2-) + (2S,6S)-2,6-diaminopimelic acid dizwitterion ⇌ N-(3-carboxylatopropionyl)-LL-2,6-diaminopimelate(2-) + H2O  (intracellular)
   Genes: Marpi_0956 or MetaCyc_GI5V_956_MONOMER

15. N6-Acetyl-LL-2,6-diaminoheptanedioate amidohydrolase, EC 3.5.1.47
   acetate + (2S,6S)-2,6-diaminopimelic acid dizwitterion ⇌ N-acetyl-LL-2,6-diaminopimelate(1-) + H2O  (intracellular)
   Genes: Marpi_0578

16. Homoisocitrate hydro-lyase, EC 4.2.1.114, 4.2.1.36
   H2O + but-1-ene-1,2,4-tricarboxylate ⇌ (1R,2S)-homoisocitrate  (intracellular)
   Genes: Marpi_1976

17. 2-Hydroxybutane-1,2,4-tricarboxylate hydro-lyase, EC 4.2.1.114, 4.2.1.36, 4.2.1.79
   H2O + but-1-ene-1,2,4-tricarboxylate ⇌ (2R)-homocitrate  (intracellular)
   Genes: Marpi_1976